A KEGG organism pathway
Organism: Proteus mirabilis HI4320 (Prokaryotes > Bacteria > Enterobacteria > Proteus)
Projected from a reference pathway through KEGG orthologs, so not all of it need apply to this organism.

Reactions:
- 1D-myo-Inositol 3-phosphate => myo-Inositol. 1D-myo-Inositol 3-phosphate + H2O <=> myo-Inositol + Orthophosphate (R01187, EC 3.1.3.25). Catalysed by myo-inositol-1(or 4)-monophosphatase: suhB (PMI1863).
- Inositol 1-phosphate => myo-Inositol. Inositol 1-phosphate + H2O <=> myo-Inositol + Orthophosphate (R01185, EC 3.1.3.25). Catalysed by myo-inositol-1(or 4)-monophosphatase: suhB.
- Glycerone phosphate => D-Glyceraldehyde 3-phosphate. D-Glyceraldehyde 3-phosphate <=> Glycerone phosphate (R01015, EC 5.3.1.1). Catalysed by triosephosphate isomerase (TIM): tpiA (PMI3205).
- myo-Inositol 4-phosphate => myo-Inositol. myo-Inositol 4-phosphate + H2O <=> myo-Inositol + Orthophosphate (R01186, EC 3.1.3.25). Catalysed by myo-inositol-1(or 4)-monophosphatase: suhB.

The pathway described above: Inositol phosphate metabolism - Proteus mirabilis HI4320
KEGG pathway pmr00562
Class: Metabolism > Carbohydrate metabolism
